One subsystem of Generated by homology with MetaCyc database (JunGeng/Microbiota-D3), a genome-scale metabolic model of Coprococcus comes ATCC 27758: 5 reactions and 8 genes.

reaction | equation | compartment | EC | gene rule | PMID
2,3-dihydroxy-3-methylvalerate hydro-lyase;(R)-2,3-dihydroxy-3-methylpentanoate dehydratase;dihydroxy-acid dehydratase | (R)-2,3-dihydroxy-3-methylpentanoate → (S)-3-methyl-2-oxopentanoate + H2O | system | 4.2.1.9 | ilvD or ilvD | -
branched-chain-amino-acid aminotransferase;isoleucine transaminase;L-isoleucine:2-oxoglutarate aminotransferase | 2-oxoglutarate + L-isoleucine ⇌ (S)-3-methyl-2-oxopentanoate + L-glutamate | system | 2.6.1.42 | NQ556_RS03365 | -
(S)-2-aceto-2-hydroxybutanoate synthase;acetohydroxybutanoate synthase;pyruvate:2-oxobutanoate acetaldehydetransferase (decarboxylating) | 2-oxobutanoate + H+ + pyruvate → (S)-2-aceto-2-hydroxybutanoate + CO2 | system | 2.2.1.6 | ilvN or ilvB | -
(R)-2-methylmalate hydro-lyase (2-methylmaleate-forming) | (R)-citramalate ⇌ citraconate + H2O | system | 4.2.1.35 | NQ556_RS15435 or NQ556_RS15440 or WP_008371707.1 or NQ556_RS15450 | -
beta-methyl-D-malate hydro-lyase (2-methylmaleate-forming) | citraconate + H2O → (2R,3S)-3-methylmalate | system | - | NQ556_RS15435 or NQ556_RS15440 or WP_008371707.1 or NQ556_RS15450 | -

Genes: ilvD, NQ556_RS03365, ilvN, ilvB, NQ556_RS15435, NQ556_RS15440, WP_008371707.1, NQ556_RS15450

Subsystem: L-isoleucine biosynthesis II